Taurine and hypotaurine metabolism - Klebsiella oxytoca CAV1374
KEGG pathway koc00430
Organism: Klebsiella oxytoca CAV1374 (Prokaryotes > Bacteria > Enterobacteria > Klebsiella)
Projected from a reference pathway through KEGG orthologs, so not all of it need apply to this organism.
Class: Metabolism > Metabolism of other amino acids

Phosphate acetyltransferase-acetate kinase pathway, acetyl-CoA => acetate (module M00579, complete in this genome)
1) Acetyl-CoA <=> Acetyl phosphate. Acetyl-CoA + Orthophosphate <=> CoA + Acetyl phosphate (R00230, EC 2.3.1.8). Catalysed by phosphate acetyltransferase: AB185_15675; putative phosphotransacetylase: AB185_32705.
2) Acetyl phosphate <=> Acetate. ATP + Acetate <=> ADP + Acetyl phosphate (R00315, EC 2.7.2.1). Catalysed by acetate kinase: AB185_15680.

Further reactions
* 2-Oxoglutarate + Taurine => L-Glutamate + Sulfoacetaldehyde. Taurine + 2-Oxoglutarate <=> Sulfoacetaldehyde + L-Glutamate (R01684, EC 2.6.1.55). Catalysed by taurine---2-oxoglutarate transaminase: AB185_28370.
* Sulfoacetaldehyde => 2-Hydroxyethanesulfonate. Sulfoacetaldehyde + NADPH + H+ <=> 2-Hydroxyethanesulfonate + NADP+ (R02600, EC 1.1.1.313). Catalysed by sulfoacetaldehyde reductase: AB185_28375.
* Taurine => 5-L-Glutamyl-taurine. (5-L-Glutamyl)-peptide + Taurine <=> Peptide + 5-L-Glutamyl-taurine (R01687, EC 2.3.2.2). Catalysed by gamma-glutamyltranspeptidase / glutathione hydrolase: ggt (AB185_08985).
* Taurine => Aminoacetaldehyde + Sulfite. Taurine + 2-Oxoglutarate + Oxygen <=> Sulfite + Aminoacetaldehyde + Succinate + CO2 (R05320, EC 1.14.11.17). Catalysed by taurine dioxygenase: tauD (AB185_29975).

Modules complete in this genome
* Phosphate acetyltransferase-acetate kinase pathway, acetyl-CoA => acetate (M00579)
